O-glycan degradation in Escherichia coli LCT EC106
Subsystem of AGORA2 Escherichia coli LCT EC106, a genome-scale metabolic model of Escherichia coli LCT EC106, version 2.01. It holds 5 reactions and 3 genes.

1. GD1b synthase
   CMP-N-acetyl-beta-neuraminate(2-) + ganglioside GM1 ⇌ CMP + GD1b + H+  (cytosol)
   Genes: UW5_RS0100235 or WP_000347211.1

2. GD2 synthase
   N-Acetyl-D-galactosaminyl-1,4-beta-N-acetylneuraminyl-2,3-alpha-D- galactosyl-1,4-beta-D-glucosylceramide + CMP-N-acetyl-beta-neuraminate(2-) ⇌ CMP + GD2 + H+  (cytosol)
   Genes: UW5_RS0100235 or WP_000347211.1

3. GQ1 synthase
   CMP-N-acetyl-beta-neuraminate(2-) + GT1a ⇌ CMP + GQ1 + H+  (cytosol)
   Genes: WP_000347211.1 or UW5_RS0100235

4. GT1b synthase
   CMP-N-acetyl-beta-neuraminate(2-) + N-acetylneuraminosyl-D-galactosyl-N-acetyl-D-galactosaminyl-(N-acetylneuraminosyl)-D-galactosyl-D-glucosylceramide dianion ⇌ CMP + GT1b + H+  (cytosol)
   Genes: UW5_RS0100235 or WP_000347211.1

5. Sialidase, Cytosol (Neu2)
   GT1b + H2O → N-acetylneuraminate + GD1b  (cytosol)
   Genes: WP_000871498.1

Genes: UW5_RS0100235, WP_000347211.1, WP_000871498.1